Propanoate metabolism - Pseudomonas aeruginosa MTB-1
KEGG pathway paem00640
Organism: Pseudomonas aeruginosa MTB-1 (Prokaryotes > Bacteria > other Gammaproteobacteria > Pseudomonas)
Derived from the reference map by orthology, which does not show that the pathway is active here.
Class: Metabolism > Carbohydrate metabolism

[Methylcitrate cycle (module M00982, complete in this genome)]
Step 1: Oxaloacetate + Propanoyl-CoA <=> 2-Methylcitrate. 2-Methylcitrate + CoA <=> Propanoyl-CoA + Oxaloacetate + H2O (R00931, EC 2.3.3.5). Catalysed by 2-methylcitrate synthase: U769_22180.
Step 2: 2-Methylcitrate => 2-Methyl-trans-aconitate. 2-Methylcitrate <=> 2-Methyl-trans-aconitate + H2O (R11263, EC 4.2.1.117). Catalysed by 2-methylcitrate dehydratase (2-methyl-trans-aconitate forming): U769_22185.
Step 3: 2-Methyl-trans-aconitate <=> (Z)-But-2-ene-1,2,3-tricarboxylate (R11264, EC 5.3.3.-). Catalysed by 2-methylaconitate isomerase: U769_22190.
Step 4: (Z)-But-2-ene-1,2,3-tricarboxylate <=> (2S,3R)-3-Hydroxybutane-1,2,3-tricarboxylate. (2S,3R)-3-Hydroxybutane-1,2,3-tricarboxylate <=> (Z)-But-2-ene-1,2,3-tricarboxylate + H2O (R04425, EC 4.2.1.99). Catalysed by aconitate hydratase 2 / 2-methylisocitrate dehydratase: U769_16780; aconitate hydratase A / 2-methylisocitrate dehydratase: U769_17945.
Step 5: (2S,3R)-3-Hydroxybutane-1,2,3-tricarboxylate <=> Succinate. (2S,3R)-3-Hydroxybutane-1,2,3-tricarboxylate <=> Pyruvate + Succinate (R00409, EC 4.1.3.30). Catalysed by isocitrate/methylisocitrate lyase: U769_12000; methylisocitrate lyase: prpB (U769_22175).
Step 6: Succinate => Fumarate. Quinone + Succinate <=> Hydroquinone + Fumarate (R02164, EC 1.3.5.1). Catalysed by succinate dehydrogenase flavoprotein subunit: sdhA (U769_17825); succinate dehydrogenase iron-sulfur subunit: sdhB (U769_17820); succinate dehydrogenase cytochrome b subunit: U769_17835; succinate dehydrogenase membrane anchor subunit: U769_17830.
Step 7: Fumarate => (S)-Malate. (S)-Malate <=> Fumarate + H2O (R01082, EC 4.2.1.2). Catalysed by fumarate hydratase, class I: U769_23340; fumarate hydratase, class II: fumC (U769_21545), U769_24040.
Step 8: (S)-Malate => Oxaloacetate. (S)-Malate + Quinone <=> Oxaloacetate + Hydroquinone (R00361, EC 1.1.5.4). Catalysed by malate dehydrogenase (quinone): U769_07530, U769_25410.

[Further reactions]
Propanoyl-CoA <=> Propenoyl-CoA. Electron-transferring flavoprotein + Propanoyl-CoA <=> Reduced electron-transferring flavoprotein + Propenoyl-CoA (R04432, EC 1.3.8.1). Catalysed by butyryl-CoA dehydrogenase: U769_12455.
Propenoyl-CoA <=> 3-Hydroxypropionyl-CoA. 3-Hydroxypropionyl-CoA <=> Propenoyl-CoA + H2O (R03045, EC 4.2.1.17). Catalysed by enoyl-CoA hydratase: U769_06935, U769_17600; 3-hydroxyacyl-CoA dehydrogenase / enoyl-CoA hydratase / 3-hydroxybutyryl-CoA epimerase: U769_17035; 3-hydroxyacyl-CoA dehydrogenase / enoyl-CoA hydratase / 3-hydroxybutyryl-CoA epimerase / enoyl-CoA isomerase: fadB (U769_09860).
3-Oxopropanoate => Acetyl-CoA. 3-Oxopropanoate + CoA + NAD+ <=> Acetyl-CoA + CO2 + NADH + H+ (R00705, EC 1.2.1.18, 1.2.1.27). Catalysed by malonate-semialdehyde dehydrogenase (acetylating) / methylmalonate-semialdehyde dehydrogenase: U769_00680, U769_07040, U769_22435.
3-Oxopropanoate => Acetyl-CoA. 3-Oxopropanoate + CoA + NADP+ <=> Acetyl-CoA + CO2 + NADPH + H+ (R00706, EC 1.2.1.18). Catalysed by malonate-semialdehyde dehydrogenase (acetylating) / methylmalonate-semialdehyde dehydrogenase: U769_00680, U769_07040, U769_22435.
Propanoyl-CoA <=> Propionyladenylate. Propionyladenylate + CoA <=> AMP + Propanoyl-CoA (R00926, EC 6.2.1.1, 6.2.1.17). Catalysed by acetyl-CoA synthetase: U769_12440, U769_21375, U769_25995; propionyl-CoA synthetase: U769_07050.
Propionyladenylate <=> Propanoate. ATP + Propanoate <=> Diphosphate + Propionyladenylate (R01354, EC 6.2.1.1, 6.2.1.17). Catalysed by acetyl-CoA synthetase: U769_12440, U769_21375, U769_25995; propionyl-CoA synthetase: U769_07050.
Propanoate <=> Propanoyl-CoA. ATP + Propanoate + CoA <=> ADP + Orthophosphate + Propanoyl-CoA (R00920, EC 6.2.1.13). Catalysed by acetate---CoA ligase (ADP-forming): U769_20720, U769_27265.
Propanoyl phosphate <=> Propanoyl-CoA. Propanoyl-CoA + Orthophosphate <=> Propanoyl phosphate + CoA (R00921, EC 2.3.1.8). Catalysed by phosphate acetyltransferase: U769_21640.
Thiamin diphosphate + 2-Oxobutanoate => 2-(alpha-Hydroxypropyl)thiamine diphosphate. 2-Oxobutanoate + Thiamin diphosphate <=> 2-(alpha-Hydroxypropyl)thiamine diphosphate + CO2 (R10996, EC 1.2.4.4). Catalysed by 2-oxoisovalerate dehydrogenase E1 component subunit alpha: U769_07705, U769_13970; 2-oxoisovalerate dehydrogenase E1 component subunit beta: U769_07710, U769_13965.
2-(alpha-Hydroxypropyl)thiamine diphosphate + Enzyme N6-(lipoyl)lysine <=> Enzyme N6-(S-propyldihydrolipoyl)lysine + Thiamin diphosphate (R10997, EC 1.2.4.4). Catalysed by 2-oxoisovalerate dehydrogenase E1 component subunit alpha: U769_07705, U769_13970; 2-oxoisovalerate dehydrogenase E1 component subunit beta: U769_07710, U769_13965.
Enzyme N6-(S-propyldihydrolipoyl)lysine => Enzyme N6-(dihydrolipoyl)lysine + Propanoyl-CoA. Propanoyl-CoA + Enzyme N6-(dihydrolipoyl)lysine <=> CoA + Enzyme N6-(S-propyldihydrolipoyl)lysine (R10998, EC 2.3.1.168). Catalysed by 2-oxoisovalerate dehydrogenase E2 component (dihydrolipoyl transacylase): U769_07715, U769_13960.
Enzyme N6-(dihydrolipoyl)lysine => Enzyme N6-(lipoyl)lysine. Enzyme N6-(dihydrolipoyl)lysine + NAD+ <=> Enzyme N6-(lipoyl)lysine + NADH + H+ (R07618, EC 1.8.1.4). Catalysed by dihydrolipoyl dehydrogenase: U769_13955, U769_17805, U769_26505.
Propanoate <=> Propanoyl phosphate. ATP + Propanoate <=> ADP + Propanoyl phosphate (R01353, EC 2.7.2.1). Catalysed by acetate kinase: U769_21635.
Propenoyl-CoA => Propanoyl-CoA. Propanoyl-CoA + NADP+ <=> Propenoyl-CoA + NADPH + H+ (R00919, EC 1.3.1.-). Catalysed by acrylyl-CoA reductase (NADPH): U769_16510.
3-Oxopropanoate <=> beta-Alanine. L-Alanine + 3-Oxopropanoate <=> Pyruvate + beta-Alanine (R00907, EC 2.6.1.18). Catalysed by beta-alanine--pyruvate transaminase: U769_00690, U769_29225.
Acetyl-CoA => Malonyl-CoA. ATP + Acetyl-CoA + HCO3- <=> ADP + Orthophosphate + Malonyl-CoA (R00742, EC 6.4.1.2). Catalysed by acetyl-CoA carboxylase, biotin carboxylase subunit: U769_02530, U769_26600; acetyl-CoA carboxylase carboxyl transferase subunit alpha: U769_06695; acetyl-CoA carboxylase carboxyl transferase subunit beta: U769_09340; acetyl-CoA carboxylase biotin carboxyl carrier protein: U769_02525, U769_26595.
(S)-Methylmalonate semialdehyde => Propanoyl-CoA. (S)-Methylmalonate semialdehyde + CoA + NAD+ <=> Propanoyl-CoA + CO2 + NADH + H+ (R00935, EC 1.2.1.27). Catalysed by malonate-semialdehyde dehydrogenase (acetylating) / methylmalonate-semialdehyde dehydrogenase: U769_00680, U769_07040, U769_22435.
Succinate <=> Succinyl-CoA. ATP + Succinate + CoA <=> ADP + Orthophosphate + Succinyl-CoA (R00405, EC 6.2.1.5). Catalysed by succinyl-CoA synthetase alpha subunit: U769_17795; succinyl-CoA synthetase beta subunit: sucC (U769_17800).

[Compounds on the reference map, across all species]
Acetyl-CoA; Succinate; Thiamin diphosphate; Malonyl-CoA; Succinyl-CoA; beta-Alanine; Propanoyl-CoA; 2-Oxobutanoate; Glycerone phosphate; Propanoate; (S)-Lactate; 3-Oxopropanoate; (S)-Lactaldehyde; Propanal; Acrylic acid; Methylglyoxal; Propane-1,2-diol; (S)-Methylmalonyl-CoA; Propynoate; Lactoyl-CoA; Propenoyl-CoA; 3-Hydroxypropanoate; (R)-Methylmalonyl-CoA; Methylmalonate; 2-Methylcitrate; beta-Alanyl-CoA; Propanoyl phosphate; (Z)-But-2-ene-1,2,3-tricarboxylate; (2S,3R)-3-Hydroxybutane-1,2,3-tricarboxylate; Hydroxyacetone; 3-Hydroxypropionyl-CoA; Propane-1-ol; Propionyladenylate; 2-Hydroxybutanoic acid; 3-Oxopropionyl-CoA; (S)-Methylmalonate semialdehyde; Enzyme N6-(lipoyl)lysine; Enzyme N6-(dihydrolipoyl)lysine; 2-(alpha-Hydroxypropyl)thiamine diphosphate; Enzyme N6-(S-propyldihydrolipoyl)lysine; 2-Methyl-trans-aconitate

[Modules complete in this genome]
Methylcitrate cycle (M00982)

[Related pathways]
Glycolysis / Gluconeogenesis; Citrate cycle (TCA cycle); Glycine, serine and threonine metabolism; Cysteine and methionine metabolism; Valine, leucine and isoleucine degradation; beta-Alanine metabolism; Pyruvate metabolism; C5-Branched dibasic acid metabolism; Pantothenate and CoA biosynthesis
